bin25_IDBA_re-assembly_contigs.fa_assembly.RAST.mdl (vicru93/Community-scale-metabolic-modelling-in-AD): genome-scale metabolic model of an organism or community that the file does not name
File bin25_IDBA_re-assembly_contigs.fa_assembly.RAST.mdl.xml in the GitHub repository vicru93/Community-scale-metabolic-modelling-in-AD.

The model has 959 reactions, 931 metabolites and 1063 genes. Metabolites by compartment: cytosol 859, extracellular space 72.
The model file names no subsystems; reactions are grouped by the subsystem or pathway that their identifiers have in BiGG, VMH, KEGG or MetaCyc, so a group may be only a fragment of its pathway.

Subsystems (reactions, genes):
- Reactions with no subsystem: 112, 266
- Exchange and demand reactions: 74, 0
- Purine metabolism: 63, 70
- Pyrimidine metabolism: 58, 66
- Glycerophospholipid metabolism: 39, 15
- Transport: 36, 76
- Fatty acid biosynthesis: 35, 26
- Glycine, serine and threonine metabolism: 19, 33
- Arginine and proline metabolism: 18, 22
- Nicotinate and nicotinamide metabolism: 18, 42
- Porphyrin and chlorophyll metabolism: 18, 8
- Valine, leucine and isoleucine degradation: 17, 16
- Galactose metabolism: 17, 26
- Terpenoid backbone biosynthesis: 16, 24
- Histidine metabolism: 16, 13
- Glycolysis / Gluconeogenesis: 15, 37
- Transport, extracellular: 15, 18
- Alanine, aspartate and glutamate metabolism: 15, 26
- Transport, Inner Membrane: 14, 13
- Citrate cycle (TCA cycle): 13, 41
- Pantothenate and CoA biosynthesis: 12, 7
- Oxidative Phosphorylation: 12, 35
- Lipopolysaccharide biosynthesis: 12, 21
- Folate biosynthesis: 11, 16
- Phenylalanine, tyrosine and tryptophan biosynthesis: 11, 12
- Ubiquinone and other terpenoid-quinone biosynthesis: 11, 5
- Riboflavin metabolism: 10, 8
- Amino sugar and nucleotide sugar metabolism: 9, 18
- Fatty Acid Degradation: 9, 2
- One carbon pool by folate: 9, 11
- Pentose phosphate pathway: 9, 17
- Lysine biosynthesis: 9, 13
- Starch and sucrose metabolism: 8, 14
- Alternate Carbon Metabolism: 8, 29
- Glyoxylate and dicarboxylate metabolism: 8, 15
- Vitamin B6 metabolism: 7, 10
- Cell Envelope Biosynthesis: 7, 5
- Cysteine and methionine metabolism: 7, 15
- biotin biosynthesis I: 7, 6
- Peptidoglycan biosynthesis: 6, 9
- Fructose and mannose metabolism: 6, 14
- Propanoate metabolism: 6, 18
- Transport, Outer Membrane Porin: 6, 6
- Streptomycin biosynthesis: 5, 12
- Inorganic Ion Transport and Metabolism: 5, 13
- Murein Recycling: 5, 4
- Cofactor and Prosthetic Group Biosynthesis: 5, 0
- superpathway of chorismate metabolism: 4, 5
- Methane metabolism: 4, 16
- Lysine degradation: 4, 11
- Pyruvate metabolism: 4, 9
- Carotenoid biosynthesis: 3, 2
- Butanoate metabolism: 3, 20
- D-Glutamine and D-glutamate metabolism: 3, 6
- Glutathione metabolism: 3, 9
- Amino Acid Metabolism: 2, 7
- Taurine and hypotaurine metabolism: 2, 4
- Inositol phosphate metabolism: 2, 2
- Carbon fixation in photosynthetic organisms: 2, 12
- Lipoic acid metabolism: 2, 2
- Biotin metabolism: 2, 1
- C5-Branched dibasic acid metabolism: 2, 8
- Nitrogen metabolism: 2, 2
- Citric Acid Cycle: 2, 4
- Tryptophan metabolism: 2, 4
- D-Alanine metabolism: 2, 3
- Thiamine metabolism: 2, 4
- Methionine Metabolism: 2, 2
- aerobic respiration I (cytochrome c): 2, 16
- long-chain fatty acid activation: 2, 12
- Nucleotide Salvage Pathway: 2, 2
- Glycerolipid metabolism: 2, 2
- Valine, leucine and isoleucine biosynthesis: 2, 0
- Transport, Nuclear: 2, 0
- Benzoate degradation: 1, 2
- Pentose and glucuronate interconversions: 1, 4
- superpathway of (Kdo)2-lipid A biosynthesis: 1, 2
- Selenoamino acid metabolism: 1, 2
- Cyanoamino acid metabolism: 1, 1
- Steroid hormone biosynthesis: 1, 4
- L-lysine biosynthesis I: 1, 2
- Purine and Pyrimidine Biosynthesis: 1, 2
- superoxide radicals degradation: 1, 4
- Respiration: 1, 2
- rubber biosynthesis: 1, 2
- Cysteine Metabolism: 1, 2
- heterolactic fermentation: 1, 2
- Tyrosine metabolism: 1, 2
- Sulfur metabolism: 1, 3
- Selenocompound metabolism: 1, 2
- Carbon fixation pathways in prokaryotes: 1, 4
- Caprolactam degradation: 1, 2
- Nucleotide Metabolism: 1, 2
- beta-Alanine metabolism: 1, 2
- Aminobenzoate degradation: 1, 7
- 9-decynoate biosynthesis: 1, 2
- Cofactor and Prosthetic Group Metabolism: 1, 2
- sedoheptulose bisphosphate bypass: 1, 4
- pentose phosphate pathway (oxidative branch) I: 1, 2
- Fatty acid activation: 1, 12
- Phenylalanine metabolism: 1, 5
- Sphingolipid metabolism: 1, 2
- pyruvate fermentation to acetate and lactate I: 1, 4
- ATP biosynthesis: 1, 12
- ethylmalonyl-CoA pathway: 1, 2
- methylerythritol phosphate pathway I: 1, 2
- Entner-Doudoroff pathway III (semi-phosphorylative): 1, 2
- thioredoxin pathway: 1, 4
- glycogen degradation I: 1, 4
- thiazole component of thiamine diphosphate biosynthesis I: 1, 5
- aminopropanol phosphate biosynthesis II: 1, 0
- L-lysine degradation VII: 1, 0
- Threonine and Lysine Metabolism: 1, 0
- Valine, leucine, and isoleucine metabolism: 1, 0
- Teichoic acid biosynthesis: 1, 0
- L-isoleucine degradation I: 1, 0
- Fatty Acid Metabolism: 1, 0
- ophiobolin F biosynthesis: 1, 0
- Synthesis and degradation of ketone bodies: 1, 0

Biomass reaction GramNegativeBiomass: 0.0121667 DNA + 0.544167 Protein + 0.191167 mRNA + 0.00160004 CoA + 0.00160004 ACP + 0.00160004 NAD + 0.00160004 NADP + 0.00160004 K+ + 0.00160004 Mg + 0.00160004 fe3 + 0.00160004 Ca2+ + 0.00160004 Cl- + 0.00160004 Co2+ + 0.00160004 Cu2+ + 0.00160004 FAD + 0.00160004 Fe2+ + 0.00160004 Mn2+ + 0.00160004 Sulfate + 0.00160004 Zn2+ + 0.00160004 Pyridoxal phosphate + 0.00160004 Riboflavin + 0.00160004 S-Adenosyl-L-methionine + 0.00160004 10-Formyltetrahydrofolate + 0.00160004 Tetrahydrofolate + 0.00160004 5-Methyltetrahydrofolate + 0.00160004 GSH + 0.00160004 Heme + 0.00160004 Siroheme + 0.00160004 Spermidine + 0.00160004 Putrescine + 0.00160004 TPP + 0.00160004 Ubiquinone-8 + 0.00160004 2-Demethylmenaquinone 8 + 0.00160004 Menaquinone 8 + 0.00160004 Calomide + 0.0248035 Stearoylcardiolipin (B. subtilis) + 0.0248035 Phosphatidylglycerol dioctadecanoyl + 0.0248035 phosphatidylethanolamine dioctadecanoyl + 0.0320793 Lauroyl-KDO2-lipid IV(A) + 0.0320793 Bactoprenyl diphosphate + 0.0320793 Peptidoglycan polymer (n subunits) + 40 ATP + 40 H2O => 0.00160004 apo-ACP + 39.9984 Phosphate + 0.00160004 Dimethylbenzimidazole + 0.00160004 Cobinamide + 0.0320793 Peptidoglycan polymer (n-1 subunits) + 40 ADP + 40 H+ + Biomass